One subsystem of iMM904_NADcorrected_1127_FTHFLm_YPEtoh (tlawrence3/Tasmanian-Devil), a genome-scale metabolic model of Saccharomyces cerevisiae S288C: 13 reactions and 15 genes.

1. allantoinase reversible reaction
   Allantoin + H2O <-> Allantoate + H  (cytoplasm)
   Genes: DAL1 [YIR027C]

2. Allantoate amidinohydrolase reversible, EC 3.5.3.4
   Allantoate + H2O <-> Ureidoglycolate + Urea  (cytoplasm)
   Genes: DAL2 [YIR029W]

3. Ureidoglycolate hydrolase
   H2O + 2 H + Ureidoglycolate <-> CO2 + Glyoxylate + 2 Ammonium  (cytoplasm)
   Genes: DAL3 [YIR032C]

4. phosphoribosylpyrophosphate synthetase, EC 2.7.6.1
   ATP + alpha D Ribose 5 phosphate <-> AMP + H + 5 Phospho alpha D ribose 1 diphosphate  (cytoplasm)
   Genes: PRS2 [YER099C] or PRS5 [YOL061W] or PRS4 [YBL068W] or PRS3 [YHL011C] or PRS1 [YKL181W]

5. ATP phosphoribosyltransferase, EC 2.4.2.17
   ATP + 5 Phospho alpha D ribose 1 diphosphate -> Diphosphate + 1 5 Phosphoribosyl ATP  (cytoplasm)
   Genes: HIS1 [YER055C]

6. phosphoribosyl ATP pyrophosphatase, EC 3.6.1.31
   H2O + 1 5 Phosphoribosyl ATP -> H + Diphosphate + 1 5 Phosphoribosyl AMP  (cytoplasm)
   Genes: HIS4 [YCL030C]

7. phosphoribosyl AMP cyclohydrolase, EC 3.5.4.19
   H2O + 1 5 Phosphoribosyl AMP -> 1 5 Phosphoribosyl 5 5 phosphoribosylamino methylideneaminoimidazole 4 carboxamide  (cytoplasm)
   Genes: HIS4 [YCL030C]

8. 1 5 phosphoribosyl 5 5 phosphoribosylamino methylideneamino imidazole 4 carboxamide isomerase irreversible
   1 5 Phosphoribosyl 5 5 phosphoribosylamino methylideneaminoimidazole 4 carboxamide -> 5 5 phospho 1 deoxyribulos 1 ylamino methylideneamino 1 5 phosphoribosyl imidazole 4 carboxamide  (cytoplasm)
   Genes: HIS6 [YIL020C]

9. Imidazole glycerol 3 phosphate synthase, EC 2.4.2.-, 4.1.3.-, 4.3.2.
   L_Glutamine + 5 5 phospho 1 deoxyribulos 1 ylamino methylideneamino 1 5 phosphoribosyl imidazole 4 carboxamide -> 5 Amino 1 5 Phospho D ribosyl imidazole 4 carboxamide + D erythro 1 Imidazol 4 yl glycerol 3 phosphate + L_Glutamate + H  (cytoplasm)
   Genes: HIS7 [YBR248C]

10. imidazoleglycerol phosphate dehydratase, EC 4.2.1.19
   D erythro 1 Imidazol 4 yl glycerol 3 phosphate -> H2O + 3 Imidazol 4 yl 2 oxopropyl phosphate  (cytoplasm)
   Genes: HIS3 [YOR202W]

11. histidinol phosphate transaminase, EC 2.6.1.9
   L_Glutamate + 3 Imidazol 4 yl 2 oxopropyl phosphate -> 2_Oxoglutarate + L Histidinol phosphate  (cytoplasm)
   Genes: HIS5 [YIL116W]

12. histidinol phosphatase, EC 3.1.3.15
   H2O + L Histidinol phosphate -> L_Histidinol + Phosphate  (cytoplasm)
   Genes: HIS2 [YFR025C]

13. histidinol dehydrogenase, EC 1.1.1.23
   H2O + L_Histidinol + 2 NAD+ -> 3 H + L_Histidine + 2 Nicotinamide adenine dinucleotide reduced  (cytoplasm)
   Genes: HIS4 [YCL030C]

Subsystem: Histidine Metabolism